One subsystem of SRR9205640.asm1 (Gibbons-Lab/2021_microbiome_course_data), a genome-scale metabolic model of an organism or community that the file does not name: 5 reactions and 6 genes.
The model file names no subsystems; reactions are grouped by the subsystem or pathway that their identifiers have in BiGG, VMH, KEGG or MetaCyc, so a group may be only a fragment of its pathway.

1. Acetyl CoA C acyltransferase  decanoyl CoA, EC 2.3.1.16
   Acetyl-CoA + Decanoyl CoA <=> 3-Oxododecanoyl-CoA + CoA  (cytosol)
   Rhea 31183, 31184; KEGG R04742; MetaNetX MNXR95200

2. Acyl CoA dehydrogenase  2 methylbutnoyl CoA, EC 1.3.99.2
   2 2-Methylbutanoyl-CoA + O2 => 2 Trans-2-Methylbut-2-enoyl-CoA + 2 H2O  (cytosol)
   Genes: k141_63_28
   MetaNetX MNXR95309

3. Acyl CoA dehydrogenase  decanoyl CoA, EC 1.3.99.3
   Decanoyl CoA + NAD+ <=> Trans-Dec-2-enoyl-CoA + H+ + NADH  (cytosol)
   Genes: k141_63_28
   MetaNetX MNXR95312

4. Acyl-CoA dehydrogenase (hexadecanoyl-CoA)
   NAD+ + Palmitoyl-CoA (n-C16:0CoA) <=> H+ + Trans-Hexadec-2-enoyl-CoA + NADH  (cytosol)
   Genes: k141_63_28
   Rhea 46072, 46073; MetaNetX MNXR95316

5. B-ketoacyl synthetase (n-C14:0), EC 2.3.1.41
   Acetyl-CoA + 17 H+ + 6 Malonyl CoA + 12 NADPH => 6 CO2 + 7 CoA + 5 H2O + 12 NADP+ + Tetradecanoate (n-C14:0)  (cytosol)
   Genes: (k141_33_55 and k141_3_17 and k141_5_19 and k141_60_3) or (k141_21_10 and k141_33_55 and k141_3_17 and k141_5_19 and k141_60_3)
   MetaNetX MNXR100917

Subsystem: Lipids